Thiamine metabolism in Mycoplasma gallisepticum NC06_2006.080-5-2P
Subsystem of Path2Models BMID000000142635, a genome-scale metabolic model of Mycoplasma gallisepticum NC06_2006.080-5-2P. It holds 3 reactions and 3 genes.
The model assigns no subsystems; reactions are grouped by the KEGG pathway of their KEGG reaction, so a group may be only a fragment of its pathway. Arrows are two-way because the pipeline did not curate directions.

- L-cysteine zwitterion + [Enzyme]-cysteine <=> L-alanine zwitterion + [Enzyme]-S-sulfanylcysteine in the intracellular. L-cysteine:[ThiI] sulfurtransferase (EC 2.8.1.7), encoded by HFMG06NCA_2104.
- [Enzyme]-S-sulfanylcysteine + C15813 <=> C15814 in the intracellular. R07461, encoded by HFMG06NCA_3723.
- H(+) + pyruvate + D-glyceraldehyde 3-phosphate <=> CO(2) + 1-deoxy-D-xylulose 5-phosphate(2-) in the intracellular. 1-Deoxy-D-xylulose-5-phosphate pyruvate-lyase (carboxylating) (EC 2.2.1.7), encoded by HFMG06NCA_2642.